Mycolic acid biosynthesis - Asticcacaulis sp. MM231
KEGG pathway astm00074
Organism: Asticcacaulis sp. MM231 (Prokaryotes > Bacteria > Alphaproteobacteria > Asticcacaulis)
Projected from a reference pathway through KEGG orthologs, so not all of it need apply to this organism.
Only part of this genome's gene assignments is listed here.
Class: Metabolism > Lipid metabolism

Mycolic acids are alpha-alkyl, beta-hydroxy long-chain fatty acids, which are essential components of the cell walls of mycobacteria and related bacteria such as Nocardia and Rhodococcus. The structures of mycolic acids are composed of a meromycolic chain and an alpha-branch. Functional groups and carbon chain lengths vary depending on the genus, species and strain levels of bacteria. Corynebacteria also synthesize mycolic acids, called corynomycolic acids, which are shorter and less modified than mycobacterial mycolic acids. In mycobacteria, the biosynthetic pathway starts with de novo synthesis and elongation of fatty acids by FAS I and FAS II, respectively. FAS II products undergo further elongation, desaturation and modification to produce meromycolic acids, while carboxylation of very-long-chain acyl-CoA further elongated by FAS I yields carboxyacyl-CoA (alpha-branch). Mycolic beta-ketoester formed by condensation of the activated meromycolic chain and the carboxylated acyl chain, upon reduction, leads to the mature mycolate, TMM (trehalose monomycolate). Mycolyltransferase (Ag85) then catalyzes the transfer of a mycolate from TMM to the cell wall arabinogalactan and to other TMMs to form mAGP and TDM (trehalose dimycolate), respectively.

Reactions:
Malonyl-CoA + Acyl-carrier protein => Malonyl-[acyl-carrier protein]. Malonyl-CoA + Acyl-carrier protein <=> CoA + Malonyl-[acyl-carrier protein] (R01626, EC 2.3.1.39). Catalysed by [acyl-carrier-protein] S-malonyltransferase: fabD (MMA231_01771).
Apo-[acyl-carrier protein] => Acyl-carrier protein. CoA + Apo-[acyl-carrier protein] <=> Adenosine 3',5'-bisphosphate + Acyl-carrier protein (R01625, EC 2.7.8.7). Catalysed by holo-[acyl-carrier protein] synthase: acpS (MMA231_02051).
